Reactions with no subsystem in an organism or community that the file does not name (part 87 of 106)
Subsystem of modelKMX_Hemoglobin (edkerk/pcSecYeastSpecies), a genome-scale metabolic model of an organism or community that the file does not name. It holds 17128 reactions and 738 genes.

15566. r_KLMA_70044_peptide_translation
   711 ATP + 1422 H2O + 711 GTP + 47 Val-tRNA(Val) + 24 Ile-tRNA(Ile) + 20 Leu-tRNA(Leu) + 5 Met-tRNA(Met) + 5 Cys-tRNA(Cys) + 12 His-tRNA(His) + 13 Tyr-tRNA(Tyr) + 24 Ala-tRNA(Ala) + 12 Asn-tRNA(Asn) + 5 Gln-tRNA(Gln) + 35 Gly-tRNA(Gly) + 30 Lys-tRNA(Lys) + 16 Phe-tRNA(Phe) + 17 Pro-tRNA(Pro) + 16 Ser-tRNA(Ser) + 17 Thr-tRNA(Thr) + 22 Asp-tRNA(Asp) + 10 s_0428 + 25 s_0748 -> 1422 H+ + 711 ADP + 1422 phosphate + 711 GDP + 47 tRNA(Val), cytoplasmic + 24 tRNA(Ile), cytoplasmic + 20 tRNA(Leu), cytoplasmic + 5 tRNA(Met), cytoplasmic + 5 tRNA(Cys), cytoplasmic + 12 tRNA(His), cytoplasmic + 13 tRNA(Tyr), cytoplasmic + 24 tRNA(Ala), cytoplasmic + 12 tRNA(Asn), cytoplasmic + 5 tRNA(Gln), cytoplasmic + 35 tRNA(Gly), cytoplasmic + 30 tRNA(Lys), cytoplasmic + 16 tRNA(Phe), cytoplasmic + 17 tRNA(Pro), cytoplasmic + 16 tRNA(Ser), cytoplasmic + 17 tRNA(Thr), cytoplasmic + 22 tRNA(Asp), cytoplasmic + KLMA 70044 peptide + 10 s_1583 + 25 s_1591  (cytoplasm)

15567. r_KLMA_70045_peptide_translation
   1231 ATP + 2462 H2O + 1231 GTP + 48 Val-tRNA(Val) + 36 Ile-tRNA(Ile) + 57 Leu-tRNA(Leu) + 9 Trp-tRNA(Trp) + 20 Met-tRNA(Met) + 3 Cys-tRNA(Cys) + 26 His-tRNA(His) + 28 Tyr-tRNA(Tyr) + 24 Ala-tRNA(Ala) + 35 Asn-tRNA(Asn) + 21 Gln-tRNA(Gln) + 46 Gly-tRNA(Gly) + 30 Lys-tRNA(Lys) + 34 Phe-tRNA(Phe) + 35 Pro-tRNA(Pro) + 29 Ser-tRNA(Ser) + 42 Thr-tRNA(Thr) + 40 Asp-tRNA(Asp) + 13 s_0428 + 39 s_0748 -> 2462 H+ + 1231 ADP + 2462 phosphate + 1231 GDP + 48 tRNA(Val), cytoplasmic + 36 tRNA(Ile), cytoplasmic + 57 tRNA(Leu), cytoplasmic + 9 tRNA(Trp), cytoplasmic + 20 tRNA(Met), cytoplasmic + 3 tRNA(Cys), cytoplasmic + 26 tRNA(His), cytoplasmic + 28 tRNA(Tyr), cytoplasmic + 24 tRNA(Ala), cytoplasmic + 35 tRNA(Asn), cytoplasmic + 21 tRNA(Gln), cytoplasmic + 46 tRNA(Gly), cytoplasmic + 30 tRNA(Lys), cytoplasmic + 34 tRNA(Phe), cytoplasmic + 35 tRNA(Pro), cytoplasmic + 29 tRNA(Ser), cytoplasmic + 42 tRNA(Thr), cytoplasmic + 40 tRNA(Asp), cytoplasmic + KLMA 70045 peptide + 13 s_1583 + 39 s_1591  (cytoplasm)

15568. r_KLMA_70050_peptide_translation
   1001 ATP + 2002 H2O + 1001 GTP + 36 Val-tRNA(Val) + 52 Ile-tRNA(Ile) + 64 Leu-tRNA(Leu) + 10 Trp-tRNA(Trp) + 22 Met-tRNA(Met) + 9 Cys-tRNA(Cys) + 8 His-tRNA(His) + 13 Tyr-tRNA(Tyr) + 24 Ala-tRNA(Ala) + 16 Asn-tRNA(Asn) + 11 Gln-tRNA(Gln) + 36 Gly-tRNA(Gly) + 23 Lys-tRNA(Lys) + 34 Phe-tRNA(Phe) + 14 Pro-tRNA(Pro) + 47 Ser-tRNA(Ser) + 26 Thr-tRNA(Thr) + 13 Asp-tRNA(Asp) + 14 s_0428 + 28 s_0748 -> 2002 H+ + 1001 ADP + 2002 phosphate + 1001 GDP + 36 tRNA(Val), cytoplasmic + 52 tRNA(Ile), cytoplasmic + 64 tRNA(Leu), cytoplasmic + 10 tRNA(Trp), cytoplasmic + 22 tRNA(Met), cytoplasmic + 9 tRNA(Cys), cytoplasmic + 8 tRNA(His), cytoplasmic + 13 tRNA(Tyr), cytoplasmic + 24 tRNA(Ala), cytoplasmic + 16 tRNA(Asn), cytoplasmic + 11 tRNA(Gln), cytoplasmic + 36 tRNA(Gly), cytoplasmic + 23 tRNA(Lys), cytoplasmic + 34 tRNA(Phe), cytoplasmic + 14 tRNA(Pro), cytoplasmic + 47 tRNA(Ser), cytoplasmic + 26 tRNA(Thr), cytoplasmic + 13 tRNA(Asp), cytoplasmic + KLMA 70050 peptide + 14 s_1583 + 28 s_1591  (cytoplasm)

15569. r_KLMA_70077_peptide_translation
   1767 ATP + 3534 H2O + 1767 GTP + 61 Val-tRNA(Val) + 56 Ile-tRNA(Ile) + 78 Leu-tRNA(Leu) + 17 Trp-tRNA(Trp) + 24 Met-tRNA(Met) + 12 Cys-tRNA(Cys) + 19 His-tRNA(His) + 32 Tyr-tRNA(Tyr) + 43 Ala-tRNA(Ala) + 51 Asn-tRNA(Asn) + 27 Gln-tRNA(Gln) + 47 Gly-tRNA(Gly) + 74 Lys-tRNA(Lys) + 34 Phe-tRNA(Phe) + 53 Pro-tRNA(Pro) + 70 Ser-tRNA(Ser) + 48 Thr-tRNA(Thr) + 48 Asp-tRNA(Asp) + 33 s_0428 + 56 s_0748 -> 3534 H+ + 1767 ADP + 3534 phosphate + 1767 GDP + 61 tRNA(Val), cytoplasmic + 56 tRNA(Ile), cytoplasmic + 78 tRNA(Leu), cytoplasmic + 17 tRNA(Trp), cytoplasmic + 24 tRNA(Met), cytoplasmic + 12 tRNA(Cys), cytoplasmic + 19 tRNA(His), cytoplasmic + 32 tRNA(Tyr), cytoplasmic + 43 tRNA(Ala), cytoplasmic + 51 tRNA(Asn), cytoplasmic + 27 tRNA(Gln), cytoplasmic + 47 tRNA(Gly), cytoplasmic + 74 tRNA(Lys), cytoplasmic + 34 tRNA(Phe), cytoplasmic + 53 tRNA(Pro), cytoplasmic + 70 tRNA(Ser), cytoplasmic + 48 tRNA(Thr), cytoplasmic + 48 tRNA(Asp), cytoplasmic + KLMA 70077 peptide + 33 s_1583 + 56 s_1591  (cytoplasm)

15570. r_KLMA_70082_peptide_translation
   725 ATP + 1450 H2O + 725 GTP + 43 Val-tRNA(Val) + 29 Ile-tRNA(Ile) + 35 Leu-tRNA(Leu) + 3 Trp-tRNA(Trp) + 6 Met-tRNA(Met) + Cys-tRNA(Cys) + 6 His-tRNA(His) + 11 Tyr-tRNA(Tyr) + 20 Ala-tRNA(Ala) + 18 Asn-tRNA(Asn) + 2 Gln-tRNA(Gln) + 30 Gly-tRNA(Gly) + 29 Lys-tRNA(Lys) + 11 Phe-tRNA(Phe) + 22 Pro-tRNA(Pro) + 21 Ser-tRNA(Ser) + 19 Thr-tRNA(Thr) + 20 Asp-tRNA(Asp) + 10 s_0428 + 26 s_0748 -> 1450 H+ + 725 ADP + 1450 phosphate + 725 GDP + 43 tRNA(Val), cytoplasmic + 29 tRNA(Ile), cytoplasmic + 35 tRNA(Leu), cytoplasmic + 3 tRNA(Trp), cytoplasmic + 6 tRNA(Met), cytoplasmic + tRNA(Cys), cytoplasmic + 6 tRNA(His), cytoplasmic + 11 tRNA(Tyr), cytoplasmic + 20 tRNA(Ala), cytoplasmic + 18 tRNA(Asn), cytoplasmic + 2 tRNA(Gln), cytoplasmic + 30 tRNA(Gly), cytoplasmic + 29 tRNA(Lys), cytoplasmic + 11 tRNA(Phe), cytoplasmic + 22 tRNA(Pro), cytoplasmic + 21 tRNA(Ser), cytoplasmic + 19 tRNA(Thr), cytoplasmic + 20 tRNA(Asp), cytoplasmic + KLMA 70082 peptide + 10 s_1583 + 26 s_1591  (cytoplasm)

15571. r_KLMA_70083_peptide_translation
   1271 ATP + 2542 H2O + 1271 GTP + 56 Val-tRNA(Val) + 40 Ile-tRNA(Ile) + 60 Leu-tRNA(Leu) + 18 Trp-tRNA(Trp) + 16 Met-tRNA(Met) + 7 Cys-tRNA(Cys) + 14 His-tRNA(His) + 27 Tyr-tRNA(Tyr) + 45 Ala-tRNA(Ala) + 29 Asn-tRNA(Asn) + 16 Gln-tRNA(Gln) + 36 Gly-tRNA(Gly) + 28 Lys-tRNA(Lys) + 44 Phe-tRNA(Phe) + 23 Pro-tRNA(Pro) + 56 Ser-tRNA(Ser) + 44 Thr-tRNA(Thr) + 23 Asp-tRNA(Asp) + 24 s_0428 + 29 s_0748 -> 2542 H+ + 1271 ADP + 2542 phosphate + 1271 GDP + 56 tRNA(Val), cytoplasmic + 40 tRNA(Ile), cytoplasmic + 60 tRNA(Leu), cytoplasmic + 18 tRNA(Trp), cytoplasmic + 16 tRNA(Met), cytoplasmic + 7 tRNA(Cys), cytoplasmic + 14 tRNA(His), cytoplasmic + 27 tRNA(Tyr), cytoplasmic + 45 tRNA(Ala), cytoplasmic + 29 tRNA(Asn), cytoplasmic + 16 tRNA(Gln), cytoplasmic + 36 tRNA(Gly), cytoplasmic + 28 tRNA(Lys), cytoplasmic + 44 tRNA(Phe), cytoplasmic + 23 tRNA(Pro), cytoplasmic + 56 tRNA(Ser), cytoplasmic + 44 tRNA(Thr), cytoplasmic + 23 tRNA(Asp), cytoplasmic + KLMA 70083 peptide + 24 s_1583 + 29 s_1591  (cytoplasm)

15572. r_KLMA_70086_peptide_translation
   1159 ATP + 2318 H2O + 1159 GTP + 49 Val-tRNA(Val) + 36 Ile-tRNA(Ile) + 58 Leu-tRNA(Leu) + 5 Trp-tRNA(Trp) + 14 Met-tRNA(Met) + 9 Cys-tRNA(Cys) + 20 His-tRNA(His) + 15 Tyr-tRNA(Tyr) + 36 Ala-tRNA(Ala) + 28 Asn-tRNA(Asn) + 16 Gln-tRNA(Gln) + 45 Gly-tRNA(Gly) + 34 Lys-tRNA(Lys) + 18 Phe-tRNA(Phe) + 24 Pro-tRNA(Pro) + 31 Ser-tRNA(Ser) + 36 Thr-tRNA(Thr) + 27 Asp-tRNA(Asp) + 26 s_0428 + 52 s_0748 -> 2318 H+ + 1159 ADP + 2318 phosphate + 1159 GDP + 49 tRNA(Val), cytoplasmic + 36 tRNA(Ile), cytoplasmic + 58 tRNA(Leu), cytoplasmic + 5 tRNA(Trp), cytoplasmic + 14 tRNA(Met), cytoplasmic + 9 tRNA(Cys), cytoplasmic + 20 tRNA(His), cytoplasmic + 15 tRNA(Tyr), cytoplasmic + 36 tRNA(Ala), cytoplasmic + 28 tRNA(Asn), cytoplasmic + 16 tRNA(Gln), cytoplasmic + 45 tRNA(Gly), cytoplasmic + 34 tRNA(Lys), cytoplasmic + 18 tRNA(Phe), cytoplasmic + 24 tRNA(Pro), cytoplasmic + 31 tRNA(Ser), cytoplasmic + 36 tRNA(Thr), cytoplasmic + 27 tRNA(Asp), cytoplasmic + KLMA 70086 peptide + 26 s_1583 + 52 s_1591  (cytoplasm)

15573. r_KLMA_70102_peptide_translation
   1277 ATP + 2554 H2O + 1277 GTP + 35 Val-tRNA(Val) + 35 Ile-tRNA(Ile) + 57 Leu-tRNA(Leu) + 15 Trp-tRNA(Trp) + 15 Met-tRNA(Met) + 10 Cys-tRNA(Cys) + 18 His-tRNA(His) + 30 Tyr-tRNA(Tyr) + 25 Ala-tRNA(Ala) + 48 Asn-tRNA(Asn) + 20 Gln-tRNA(Gln) + 25 Gly-tRNA(Gly) + 42 Lys-tRNA(Lys) + 32 Phe-tRNA(Phe) + 21 Pro-tRNA(Pro) + 59 Ser-tRNA(Ser) + 42 Thr-tRNA(Thr) + 42 Asp-tRNA(Asp) + 34 s_0428 + 33 s_0748 -> 2554 H+ + 1277 ADP + 2554 phosphate + 1277 GDP + 35 tRNA(Val), cytoplasmic + 35 tRNA(Ile), cytoplasmic + 57 tRNA(Leu), cytoplasmic + 15 tRNA(Trp), cytoplasmic + 15 tRNA(Met), cytoplasmic + 10 tRNA(Cys), cytoplasmic + 18 tRNA(His), cytoplasmic + 30 tRNA(Tyr), cytoplasmic + 25 tRNA(Ala), cytoplasmic + 48 tRNA(Asn), cytoplasmic + 20 tRNA(Gln), cytoplasmic + 25 tRNA(Gly), cytoplasmic + 42 tRNA(Lys), cytoplasmic + 32 tRNA(Phe), cytoplasmic + 21 tRNA(Pro), cytoplasmic + 59 tRNA(Ser), cytoplasmic + 42 tRNA(Thr), cytoplasmic + 42 tRNA(Asp), cytoplasmic + KLMA 70102 peptide + 34 s_1583 + 33 s_1591  (cytoplasm)

15574. r_KLMA_70104_peptide_translation
   1437 ATP + 2874 H2O + 1437 GTP + 65 Val-tRNA(Val) + 51 Ile-tRNA(Ile) + 52 Leu-tRNA(Leu) + 13 Trp-tRNA(Trp) + 21 Met-tRNA(Met) + 18 Cys-tRNA(Cys) + 26 His-tRNA(His) + 41 Tyr-tRNA(Tyr) + 54 Ala-tRNA(Ala) + 28 Asn-tRNA(Asn) + 15 Gln-tRNA(Gln) + 44 Gly-tRNA(Gly) + 40 Lys-tRNA(Lys) + 53 Phe-tRNA(Phe) + 25 Pro-tRNA(Pro) + 45 Ser-tRNA(Ser) + 42 Thr-tRNA(Thr) + 32 Asp-tRNA(Asp) + 30 s_0428 + 23 s_0748 -> 2874 H+ + 1437 ADP + 2874 phosphate + 1437 GDP + 65 tRNA(Val), cytoplasmic + 51 tRNA(Ile), cytoplasmic + 52 tRNA(Leu), cytoplasmic + 13 tRNA(Trp), cytoplasmic + 21 tRNA(Met), cytoplasmic + 18 tRNA(Cys), cytoplasmic + 26 tRNA(His), cytoplasmic + 41 tRNA(Tyr), cytoplasmic + 54 tRNA(Ala), cytoplasmic + 28 tRNA(Asn), cytoplasmic + 15 tRNA(Gln), cytoplasmic + 44 tRNA(Gly), cytoplasmic + 40 tRNA(Lys), cytoplasmic + 53 tRNA(Phe), cytoplasmic + 25 tRNA(Pro), cytoplasmic + 45 tRNA(Ser), cytoplasmic + 42 tRNA(Thr), cytoplasmic + 32 tRNA(Asp), cytoplasmic + KLMA 70104 peptide + 30 s_1583 + 23 s_1591  (cytoplasm)

15575. r_KLMA_70123_peptide_translation
   741 ATP + 1482 H2O + 741 GTP + 23 Val-tRNA(Val) + 20 Ile-tRNA(Ile) + 21 Leu-tRNA(Leu) + 8 Trp-tRNA(Trp) + 10 Met-tRNA(Met) + 6 Cys-tRNA(Cys) + 11 His-tRNA(His) + 18 Tyr-tRNA(Tyr) + 29 Ala-tRNA(Ala) + 18 Asn-tRNA(Asn) + 10 Gln-tRNA(Gln) + 35 Gly-tRNA(Gly) + 22 Lys-tRNA(Lys) + 14 Phe-tRNA(Phe) + 18 Pro-tRNA(Pro) + 21 Ser-tRNA(Ser) + 16 Thr-tRNA(Thr) + 20 Asp-tRNA(Asp) + 20 s_0428 + 30 s_0748 -> 1482 H+ + 741 ADP + 1482 phosphate + 741 GDP + 23 tRNA(Val), cytoplasmic + 20 tRNA(Ile), cytoplasmic + 21 tRNA(Leu), cytoplasmic + 8 tRNA(Trp), cytoplasmic + 10 tRNA(Met), cytoplasmic + 6 tRNA(Cys), cytoplasmic + 11 tRNA(His), cytoplasmic + 18 tRNA(Tyr), cytoplasmic + 29 tRNA(Ala), cytoplasmic + 18 tRNA(Asn), cytoplasmic + 10 tRNA(Gln), cytoplasmic + 35 tRNA(Gly), cytoplasmic + 22 tRNA(Lys), cytoplasmic + 14 tRNA(Phe), cytoplasmic + 18 tRNA(Pro), cytoplasmic + 21 tRNA(Ser), cytoplasmic + 16 tRNA(Thr), cytoplasmic + 20 tRNA(Asp), cytoplasmic + KLMA 70123 peptide + 20 s_1583 + 30 s_1591  (cytoplasm)

15576. r_KLMA_70127_peptide_translation
   1041 ATP + 2082 H2O + 1041 GTP + 37 Val-tRNA(Val) + 33 Ile-tRNA(Ile) + 44 Leu-tRNA(Leu) + 4 Trp-tRNA(Trp) + 11 Met-tRNA(Met) + 4 Cys-tRNA(Cys) + 5 His-tRNA(His) + 20 Tyr-tRNA(Tyr) + 42 Ala-tRNA(Ala) + 19 Asn-tRNA(Asn) + 17 Gln-tRNA(Gln) + 41 Gly-tRNA(Gly) + 51 Lys-tRNA(Lys) + 18 Phe-tRNA(Phe) + 19 Pro-tRNA(Pro) + 32 Ser-tRNA(Ser) + 24 Thr-tRNA(Thr) + 33 Asp-tRNA(Asp) + 22 s_0428 + 44 s_0748 -> 2082 H+ + 1041 ADP + 2082 phosphate + 1041 GDP + 37 tRNA(Val), cytoplasmic + 33 tRNA(Ile), cytoplasmic + 44 tRNA(Leu), cytoplasmic + 4 tRNA(Trp), cytoplasmic + 11 tRNA(Met), cytoplasmic + 4 tRNA(Cys), cytoplasmic + 5 tRNA(His), cytoplasmic + 20 tRNA(Tyr), cytoplasmic + 42 tRNA(Ala), cytoplasmic + 19 tRNA(Asn), cytoplasmic + 17 tRNA(Gln), cytoplasmic + 41 tRNA(Gly), cytoplasmic + 51 tRNA(Lys), cytoplasmic + 18 tRNA(Phe), cytoplasmic + 19 tRNA(Pro), cytoplasmic + 32 tRNA(Ser), cytoplasmic + 24 tRNA(Thr), cytoplasmic + 33 tRNA(Asp), cytoplasmic + KLMA 70127 peptide + 22 s_1583 + 44 s_1591  (cytoplasm)

15577. r_KLMA_70145_peptide_translation
   1351 ATP + 2702 H2O + 1351 GTP + 42 Val-tRNA(Val) + 40 Ile-tRNA(Ile) + 65 Leu-tRNA(Leu) + 15 Trp-tRNA(Trp) + 23 Met-tRNA(Met) + 15 Cys-tRNA(Cys) + 13 His-tRNA(His) + 21 Tyr-tRNA(Tyr) + 57 Ala-tRNA(Ala) + 27 Asn-tRNA(Asn) + 19 Gln-tRNA(Gln) + 46 Gly-tRNA(Gly) + 29 Lys-tRNA(Lys) + 56 Phe-tRNA(Phe) + 28 Pro-tRNA(Pro) + 42 Ser-tRNA(Ser) + 29 Thr-tRNA(Thr) + 32 Asp-tRNA(Asp) + 41 s_0428 + 35 s_0748 -> 2702 H+ + 1351 ADP + 2702 phosphate + 1351 GDP + 42 tRNA(Val), cytoplasmic + 40 tRNA(Ile), cytoplasmic + 65 tRNA(Leu), cytoplasmic + 15 tRNA(Trp), cytoplasmic + 23 tRNA(Met), cytoplasmic + 15 tRNA(Cys), cytoplasmic + 13 tRNA(His), cytoplasmic + 21 tRNA(Tyr), cytoplasmic + 57 tRNA(Ala), cytoplasmic + 27 tRNA(Asn), cytoplasmic + 19 tRNA(Gln), cytoplasmic + 46 tRNA(Gly), cytoplasmic + 29 tRNA(Lys), cytoplasmic + 56 tRNA(Phe), cytoplasmic + 28 tRNA(Pro), cytoplasmic + 42 tRNA(Ser), cytoplasmic + 29 tRNA(Thr), cytoplasmic + 32 tRNA(Asp), cytoplasmic + KLMA 70145 peptide + 41 s_1583 + 35 s_1591  (cytoplasm)

15578. r_KLMA_70152_peptide_translation
   935 ATP + 1870 H2O + 935 GTP + 38 Val-tRNA(Val) + 43 Ile-tRNA(Ile) + 59 Leu-tRNA(Leu) + 3 Trp-tRNA(Trp) + 11 Met-tRNA(Met) + 13 Cys-tRNA(Cys) + 16 His-tRNA(His) + 15 Tyr-tRNA(Tyr) + 32 Ala-tRNA(Ala) + 14 Asn-tRNA(Asn) + 15 Gln-tRNA(Gln) + 30 Gly-tRNA(Gly) + 14 Lys-tRNA(Lys) + 27 Phe-tRNA(Phe) + 19 Pro-tRNA(Pro) + 55 Ser-tRNA(Ser) + 27 Thr-tRNA(Thr) + 12 Asp-tRNA(Asp) + 10 s_0428 + 14 s_0748 -> 1870 H+ + 935 ADP + 1870 phosphate + 935 GDP + 38 tRNA(Val), cytoplasmic + 43 tRNA(Ile), cytoplasmic + 59 tRNA(Leu), cytoplasmic + 3 tRNA(Trp), cytoplasmic + 11 tRNA(Met), cytoplasmic + 13 tRNA(Cys), cytoplasmic + 16 tRNA(His), cytoplasmic + 15 tRNA(Tyr), cytoplasmic + 32 tRNA(Ala), cytoplasmic + 14 tRNA(Asn), cytoplasmic + 15 tRNA(Gln), cytoplasmic + 30 tRNA(Gly), cytoplasmic + 14 tRNA(Lys), cytoplasmic + 27 tRNA(Phe), cytoplasmic + 19 tRNA(Pro), cytoplasmic + 55 tRNA(Ser), cytoplasmic + 27 tRNA(Thr), cytoplasmic + 12 tRNA(Asp), cytoplasmic + KLMA 70152 peptide + 10 s_1583 + 14 s_1591  (cytoplasm)

15579. r_KLMA_70159_peptide_translation
   927 ATP + 1854 H2O + 927 GTP + 17 Val-tRNA(Val) + 22 Ile-tRNA(Ile) + 34 Leu-tRNA(Leu) + Trp-tRNA(Trp) + 8 Met-tRNA(Met) + 7 Cys-tRNA(Cys) + 17 His-tRNA(His) + 23 Tyr-tRNA(Tyr) + 25 Ala-tRNA(Ala) + 35 Asn-tRNA(Asn) + 18 Gln-tRNA(Gln) + 19 Gly-tRNA(Gly) + 24 Lys-tRNA(Lys) + 27 Phe-tRNA(Phe) + 12 Pro-tRNA(Pro) + 57 Ser-tRNA(Ser) + 38 Thr-tRNA(Thr) + 27 Asp-tRNA(Asp) + 25 s_0428 + 27 s_0748 -> 1854 H+ + 927 ADP + 1854 phosphate + 927 GDP + 17 tRNA(Val), cytoplasmic + 22 tRNA(Ile), cytoplasmic + 34 tRNA(Leu), cytoplasmic + tRNA(Trp), cytoplasmic + 8 tRNA(Met), cytoplasmic + 7 tRNA(Cys), cytoplasmic + 17 tRNA(His), cytoplasmic + 23 tRNA(Tyr), cytoplasmic + 25 tRNA(Ala), cytoplasmic + 35 tRNA(Asn), cytoplasmic + 18 tRNA(Gln), cytoplasmic + 19 tRNA(Gly), cytoplasmic + 24 tRNA(Lys), cytoplasmic + 27 tRNA(Phe), cytoplasmic + 12 tRNA(Pro), cytoplasmic + 57 tRNA(Ser), cytoplasmic + 38 tRNA(Thr), cytoplasmic + 27 tRNA(Asp), cytoplasmic + KLMA 70159 peptide + 25 s_1583 + 27 s_1591  (cytoplasm)

15580. r_KLMA_70162_peptide_translation
   625 ATP + 1250 H2O + 625 GTP + 23 Val-tRNA(Val) + 19 Ile-tRNA(Ile) + 27 Leu-tRNA(Leu) + 5 Trp-tRNA(Trp) + 5 Met-tRNA(Met) + 8 Cys-tRNA(Cys) + 6 His-tRNA(His) + 15 Tyr-tRNA(Tyr) + 14 Ala-tRNA(Ala) + 14 Asn-tRNA(Asn) + 13 Gln-tRNA(Gln) + 15 Gly-tRNA(Gly) + 23 Lys-tRNA(Lys) + 15 Phe-tRNA(Phe) + 14 Pro-tRNA(Pro) + 21 Ser-tRNA(Ser) + 18 Thr-tRNA(Thr) + 23 Asp-tRNA(Asp) + 14 s_0428 + 20 s_0748 -> 1250 H+ + 625 ADP + 1250 phosphate + 625 GDP + 23 tRNA(Val), cytoplasmic + 19 tRNA(Ile), cytoplasmic + 27 tRNA(Leu), cytoplasmic + 5 tRNA(Trp), cytoplasmic + 5 tRNA(Met), cytoplasmic + 8 tRNA(Cys), cytoplasmic + 6 tRNA(His), cytoplasmic + 15 tRNA(Tyr), cytoplasmic + 14 tRNA(Ala), cytoplasmic + 14 tRNA(Asn), cytoplasmic + 13 tRNA(Gln), cytoplasmic + 15 tRNA(Gly), cytoplasmic + 23 tRNA(Lys), cytoplasmic + 15 tRNA(Phe), cytoplasmic + 14 tRNA(Pro), cytoplasmic + 21 tRNA(Ser), cytoplasmic + 18 tRNA(Thr), cytoplasmic + 23 tRNA(Asp), cytoplasmic + KLMA 70162 peptide + 14 s_1583 + 20 s_1591  (cytoplasm)

15581. r_KLMA_70170_peptide_translation
   1761 ATP + 3522 H2O + 1761 GTP + 48 Val-tRNA(Val) + 67 Ile-tRNA(Ile) + 65 Leu-tRNA(Leu) + 11 Trp-tRNA(Trp) + 27 Met-tRNA(Met) + 13 Cys-tRNA(Cys) + 21 His-tRNA(His) + 37 Tyr-tRNA(Tyr) + 68 Ala-tRNA(Ala) + 47 Asn-tRNA(Asn) + 31 Gln-tRNA(Gln) + 46 Gly-tRNA(Gly) + 53 Lys-tRNA(Lys) + 33 Phe-tRNA(Phe) + 44 Pro-tRNA(Pro) + 59 Ser-tRNA(Ser) + 55 Thr-tRNA(Thr) + 52 Asp-tRNA(Asp) + 44 s_0428 + 59 s_0748 -> 3522 H+ + 1761 ADP + 3522 phosphate + 1761 GDP + 48 tRNA(Val), cytoplasmic + 67 tRNA(Ile), cytoplasmic + 65 tRNA(Leu), cytoplasmic + 11 tRNA(Trp), cytoplasmic + 27 tRNA(Met), cytoplasmic + 13 tRNA(Cys), cytoplasmic + 21 tRNA(His), cytoplasmic + 37 tRNA(Tyr), cytoplasmic + 68 tRNA(Ala), cytoplasmic + 47 tRNA(Asn), cytoplasmic + 31 tRNA(Gln), cytoplasmic + 46 tRNA(Gly), cytoplasmic + 53 tRNA(Lys), cytoplasmic + 33 tRNA(Phe), cytoplasmic + 44 tRNA(Pro), cytoplasmic + 59 tRNA(Ser), cytoplasmic + 55 tRNA(Thr), cytoplasmic + 52 tRNA(Asp), cytoplasmic + KLMA 70170 peptide + 44 s_1583 + 59 s_1591  (cytoplasm)

15582. r_KLMA_70175_peptide_translation
   1721 ATP + 3442 H2O + 1721 GTP + 68 Val-tRNA(Val) + 61 Ile-tRNA(Ile) + 85 Leu-tRNA(Leu) + 8 Trp-tRNA(Trp) + 7 Met-tRNA(Met) + 7 Cys-tRNA(Cys) + 14 His-tRNA(His) + 29 Tyr-tRNA(Tyr) + 66 Ala-tRNA(Ala) + 49 Asn-tRNA(Asn) + 33 Gln-tRNA(Gln) + 64 Gly-tRNA(Gly) + 57 Lys-tRNA(Lys) + 28 Phe-tRNA(Phe) + 35 Pro-tRNA(Pro) + 76 Ser-tRNA(Ser) + 50 Thr-tRNA(Thr) + 41 Asp-tRNA(Asp) + 31 s_0428 + 51 s_0748 -> 3442 H+ + 1721 ADP + 3442 phosphate + 1721 GDP + 68 tRNA(Val), cytoplasmic + 61 tRNA(Ile), cytoplasmic + 85 tRNA(Leu), cytoplasmic + 8 tRNA(Trp), cytoplasmic + 7 tRNA(Met), cytoplasmic + 7 tRNA(Cys), cytoplasmic + 14 tRNA(His), cytoplasmic + 29 tRNA(Tyr), cytoplasmic + 66 tRNA(Ala), cytoplasmic + 49 tRNA(Asn), cytoplasmic + 33 tRNA(Gln), cytoplasmic + 64 tRNA(Gly), cytoplasmic + 57 tRNA(Lys), cytoplasmic + 28 tRNA(Phe), cytoplasmic + 35 tRNA(Pro), cytoplasmic + 76 tRNA(Ser), cytoplasmic + 50 tRNA(Thr), cytoplasmic + 41 tRNA(Asp), cytoplasmic + KLMA 70175 peptide + 31 s_1583 + 51 s_1591  (cytoplasm)

15583. r_KLMA_70179_peptide_translation
   1111 ATP + 2222 H2O + 1111 GTP + 30 Val-tRNA(Val) + 30 Ile-tRNA(Ile) + 45 Leu-tRNA(Leu) + 12 Trp-tRNA(Trp) + 16 Met-tRNA(Met) + 7 Cys-tRNA(Cys) + 12 His-tRNA(His) + 21 Tyr-tRNA(Tyr) + 56 Ala-tRNA(Ala) + 16 Asn-tRNA(Asn) + 28 Gln-tRNA(Gln) + 41 Gly-tRNA(Gly) + 41 Lys-tRNA(Lys) + 20 Phe-tRNA(Phe) + 20 Pro-tRNA(Pro) + 38 Ser-tRNA(Ser) + 32 Thr-tRNA(Thr) + 31 Asp-tRNA(Asp) + 20 s_0428 + 39 s_0748 -> 2222 H+ + 1111 ADP + 2222 phosphate + 1111 GDP + 30 tRNA(Val), cytoplasmic + 30 tRNA(Ile), cytoplasmic + 45 tRNA(Leu), cytoplasmic + 12 tRNA(Trp), cytoplasmic + 16 tRNA(Met), cytoplasmic + 7 tRNA(Cys), cytoplasmic + 12 tRNA(His), cytoplasmic + 21 tRNA(Tyr), cytoplasmic + 56 tRNA(Ala), cytoplasmic + 16 tRNA(Asn), cytoplasmic + 28 tRNA(Gln), cytoplasmic + 41 tRNA(Gly), cytoplasmic + 41 tRNA(Lys), cytoplasmic + 20 tRNA(Phe), cytoplasmic + 20 tRNA(Pro), cytoplasmic + 38 tRNA(Ser), cytoplasmic + 32 tRNA(Thr), cytoplasmic + 31 tRNA(Asp), cytoplasmic + KLMA 70179 peptide + 20 s_1583 + 39 s_1591  (cytoplasm)

15584. r_KLMA_70183_peptide_translation
   499 ATP + 998 H2O + 499 GTP + 15 Val-tRNA(Val) + 21 Ile-tRNA(Ile) + 16 Leu-tRNA(Leu) + 5 Trp-tRNA(Trp) + 3 Met-tRNA(Met) + 3 Cys-tRNA(Cys) + 7 His-tRNA(His) + 9 Tyr-tRNA(Tyr) + 29 Ala-tRNA(Ala) + 9 Asn-tRNA(Asn) + 2 Gln-tRNA(Gln) + 18 Gly-tRNA(Gly) + 23 Lys-tRNA(Lys) + 14 Phe-tRNA(Phe) + 14 Pro-tRNA(Pro) + 8 Ser-tRNA(Ser) + 10 Thr-tRNA(Thr) + 19 Asp-tRNA(Asp) + 6 s_0428 + 18 s_0748 -> 998 H+ + 499 ADP + 998 phosphate + 499 GDP + 15 tRNA(Val), cytoplasmic + 21 tRNA(Ile), cytoplasmic + 16 tRNA(Leu), cytoplasmic + 5 tRNA(Trp), cytoplasmic + 3 tRNA(Met), cytoplasmic + 3 tRNA(Cys), cytoplasmic + 7 tRNA(His), cytoplasmic + 9 tRNA(Tyr), cytoplasmic + 29 tRNA(Ala), cytoplasmic + 9 tRNA(Asn), cytoplasmic + 2 tRNA(Gln), cytoplasmic + 18 tRNA(Gly), cytoplasmic + 23 tRNA(Lys), cytoplasmic + 14 tRNA(Phe), cytoplasmic + 14 tRNA(Pro), cytoplasmic + 8 tRNA(Ser), cytoplasmic + 10 tRNA(Thr), cytoplasmic + 19 tRNA(Asp), cytoplasmic + KLMA 70183 peptide + 6 s_1583 + 18 s_1591  (cytoplasm)

15585. r_KLMA_70184_peptide_translation
   865 ATP + 1730 H2O + 865 GTP + 22 Val-tRNA(Val) + 30 Ile-tRNA(Ile) + 44 Leu-tRNA(Leu) + 3 Trp-tRNA(Trp) + 11 Met-tRNA(Met) + 5 Cys-tRNA(Cys) + 10 His-tRNA(His) + 8 Tyr-tRNA(Tyr) + 31 Ala-tRNA(Ala) + 22 Asn-tRNA(Asn) + 13 Gln-tRNA(Gln) + 40 Gly-tRNA(Gly) + 23 Lys-tRNA(Lys) + 18 Phe-tRNA(Phe) + 23 Pro-tRNA(Pro) + 37 Ser-tRNA(Ser) + 34 Thr-tRNA(Thr) + 27 Asp-tRNA(Asp) + 15 s_0428 + 16 s_0748 -> 1730 H+ + 865 ADP + 1730 phosphate + 865 GDP + 22 tRNA(Val), cytoplasmic + 30 tRNA(Ile), cytoplasmic + 44 tRNA(Leu), cytoplasmic + 3 tRNA(Trp), cytoplasmic + 11 tRNA(Met), cytoplasmic + 5 tRNA(Cys), cytoplasmic + 10 tRNA(His), cytoplasmic + 8 tRNA(Tyr), cytoplasmic + 31 tRNA(Ala), cytoplasmic + 22 tRNA(Asn), cytoplasmic + 13 tRNA(Gln), cytoplasmic + 40 tRNA(Gly), cytoplasmic + 23 tRNA(Lys), cytoplasmic + 18 tRNA(Phe), cytoplasmic + 23 tRNA(Pro), cytoplasmic + 37 tRNA(Ser), cytoplasmic + 34 tRNA(Thr), cytoplasmic + 27 tRNA(Asp), cytoplasmic + KLMA 70184 peptide + 15 s_1583 + 16 s_1591  (cytoplasm)

15586. r_KLMA_70185_peptide_translation
   469 ATP + 938 H2O + 469 GTP + 16 Val-tRNA(Val) + 17 Ile-tRNA(Ile) + 29 Leu-tRNA(Leu) + 7 Trp-tRNA(Trp) + 5 Met-tRNA(Met) + 7 Cys-tRNA(Cys) + 10 His-tRNA(His) + 20 Tyr-tRNA(Tyr) + 10 Ala-tRNA(Ala) + 13 Asn-tRNA(Asn) + 4 Gln-tRNA(Gln) + 11 Gly-tRNA(Gly) + 13 Lys-tRNA(Lys) + 19 Phe-tRNA(Phe) + 4 Pro-tRNA(Pro) + 16 Ser-tRNA(Ser) + 15 Thr-tRNA(Thr) + 3 Asp-tRNA(Asp) + 8 s_0428 + 7 s_0748 -> 938 H+ + 469 ADP + 938 phosphate + 469 GDP + 16 tRNA(Val), cytoplasmic + 17 tRNA(Ile), cytoplasmic + 29 tRNA(Leu), cytoplasmic + 7 tRNA(Trp), cytoplasmic + 5 tRNA(Met), cytoplasmic + 7 tRNA(Cys), cytoplasmic + 10 tRNA(His), cytoplasmic + 20 tRNA(Tyr), cytoplasmic + 10 tRNA(Ala), cytoplasmic + 13 tRNA(Asn), cytoplasmic + 4 tRNA(Gln), cytoplasmic + 11 tRNA(Gly), cytoplasmic + 13 tRNA(Lys), cytoplasmic + 19 tRNA(Phe), cytoplasmic + 4 tRNA(Pro), cytoplasmic + 16 tRNA(Ser), cytoplasmic + 15 tRNA(Thr), cytoplasmic + 3 tRNA(Asp), cytoplasmic + KLMA 70185 peptide + 8 s_1583 + 7 s_1591  (cytoplasm)

15587. r_KLMA_70186_peptide_translation
   1041 ATP + 2082 H2O + 1041 GTP + 37 Val-tRNA(Val) + 42 Ile-tRNA(Ile) + 47 Leu-tRNA(Leu) + 14 Trp-tRNA(Trp) + 14 Met-tRNA(Met) + 14 Cys-tRNA(Cys) + 6 His-tRNA(His) + 22 Tyr-tRNA(Tyr) + 49 Ala-tRNA(Ala) + 25 Asn-tRNA(Asn) + 8 Gln-tRNA(Gln) + 48 Gly-tRNA(Gly) + 20 Lys-tRNA(Lys) + 40 Phe-tRNA(Phe) + 17 Pro-tRNA(Pro) + 37 Ser-tRNA(Ser) + 28 Thr-tRNA(Thr) + 15 Asp-tRNA(Asp) + 15 s_0428 + 22 s_0748 -> 2082 H+ + 1041 ADP + 2082 phosphate + 1041 GDP + 37 tRNA(Val), cytoplasmic + 42 tRNA(Ile), cytoplasmic + 47 tRNA(Leu), cytoplasmic + 14 tRNA(Trp), cytoplasmic + 14 tRNA(Met), cytoplasmic + 14 tRNA(Cys), cytoplasmic + 6 tRNA(His), cytoplasmic + 22 tRNA(Tyr), cytoplasmic + 49 tRNA(Ala), cytoplasmic + 25 tRNA(Asn), cytoplasmic + 8 tRNA(Gln), cytoplasmic + 48 tRNA(Gly), cytoplasmic + 20 tRNA(Lys), cytoplasmic + 40 tRNA(Phe), cytoplasmic + 17 tRNA(Pro), cytoplasmic + 37 tRNA(Ser), cytoplasmic + 28 tRNA(Thr), cytoplasmic + 15 tRNA(Asp), cytoplasmic + KLMA 70186 peptide + 15 s_1583 + 22 s_1591  (cytoplasm)

15588. r_KLMA_70191_peptide_translation
   2299 ATP + 4598 H2O + 2299 GTP + 89 Val-tRNA(Val) + 76 Ile-tRNA(Ile) + 113 Leu-tRNA(Leu) + 13 Trp-tRNA(Trp) + 33 Met-tRNA(Met) + 18 Cys-tRNA(Cys) + 21 His-tRNA(His) + 40 Tyr-tRNA(Tyr) + 59 Ala-tRNA(Ala) + 64 Asn-tRNA(Asn) + 41 Gln-tRNA(Gln) + 50 Gly-tRNA(Gly) + 76 Lys-tRNA(Lys) + 55 Phe-tRNA(Phe) + 41 Pro-tRNA(Pro) + 107 Ser-tRNA(Ser) + 87 Thr-tRNA(Thr) + 64 Asp-tRNA(Asp) + 41 s_0428 + 61 s_0748 -> 4598 H+ + 2299 ADP + 4598 phosphate + 2299 GDP + 89 tRNA(Val), cytoplasmic + 76 tRNA(Ile), cytoplasmic + 113 tRNA(Leu), cytoplasmic + 13 tRNA(Trp), cytoplasmic + 33 tRNA(Met), cytoplasmic + 18 tRNA(Cys), cytoplasmic + 21 tRNA(His), cytoplasmic + 40 tRNA(Tyr), cytoplasmic + 59 tRNA(Ala), cytoplasmic + 64 tRNA(Asn), cytoplasmic + 41 tRNA(Gln), cytoplasmic + 50 tRNA(Gly), cytoplasmic + 76 tRNA(Lys), cytoplasmic + 55 tRNA(Phe), cytoplasmic + 41 tRNA(Pro), cytoplasmic + 107 tRNA(Ser), cytoplasmic + 87 tRNA(Thr), cytoplasmic + 64 tRNA(Asp), cytoplasmic + KLMA 70191 peptide + 41 s_1583 + 61 s_1591  (cytoplasm)

15589. r_KLMA_70192_peptide_translation
   649 ATP + 1298 H2O + 649 GTP + 24 Val-tRNA(Val) + 23 Ile-tRNA(Ile) + 21 Leu-tRNA(Leu) + 4 Trp-tRNA(Trp) + 6 Met-tRNA(Met) + 3 Cys-tRNA(Cys) + 10 His-tRNA(His) + 5 Tyr-tRNA(Tyr) + 25 Ala-tRNA(Ala) + 14 Asn-tRNA(Asn) + 11 Gln-tRNA(Gln) + 22 Gly-tRNA(Gly) + 23 Lys-tRNA(Lys) + 17 Phe-tRNA(Phe) + 17 Pro-tRNA(Pro) + 30 Ser-tRNA(Ser) + 16 Thr-tRNA(Thr) + 19 Asp-tRNA(Asp) + 15 s_0428 + 19 s_0748 -> 1298 H+ + 649 ADP + 1298 phosphate + 649 GDP + 24 tRNA(Val), cytoplasmic + 23 tRNA(Ile), cytoplasmic + 21 tRNA(Leu), cytoplasmic + 4 tRNA(Trp), cytoplasmic + 6 tRNA(Met), cytoplasmic + 3 tRNA(Cys), cytoplasmic + 10 tRNA(His), cytoplasmic + 5 tRNA(Tyr), cytoplasmic + 25 tRNA(Ala), cytoplasmic + 14 tRNA(Asn), cytoplasmic + 11 tRNA(Gln), cytoplasmic + 22 tRNA(Gly), cytoplasmic + 23 tRNA(Lys), cytoplasmic + 17 tRNA(Phe), cytoplasmic + 17 tRNA(Pro), cytoplasmic + 30 tRNA(Ser), cytoplasmic + 16 tRNA(Thr), cytoplasmic + 19 tRNA(Asp), cytoplasmic + KLMA 70192 peptide + 15 s_1583 + 19 s_1591  (cytoplasm)

15590. r_KLMA_70193_peptide_translation
   1505 ATP + 3010 H2O + 1505 GTP + 52 Val-tRNA(Val) + 50 Ile-tRNA(Ile) + 63 Leu-tRNA(Leu) + 9 Trp-tRNA(Trp) + 23 Met-tRNA(Met) + 17 Cys-tRNA(Cys) + 18 His-tRNA(His) + 31 Tyr-tRNA(Tyr) + 31 Ala-tRNA(Ala) + 32 Asn-tRNA(Asn) + 26 Gln-tRNA(Gln) + 49 Gly-tRNA(Gly) + 51 Lys-tRNA(Lys) + 33 Phe-tRNA(Phe) + 41 Pro-tRNA(Pro) + 56 Ser-tRNA(Ser) + 47 Thr-tRNA(Thr) + 43 Asp-tRNA(Asp) + 21 s_0428 + 59 s_0748 -> 3010 H+ + 1505 ADP + 3010 phosphate + 1505 GDP + 52 tRNA(Val), cytoplasmic + 50 tRNA(Ile), cytoplasmic + 63 tRNA(Leu), cytoplasmic + 9 tRNA(Trp), cytoplasmic + 23 tRNA(Met), cytoplasmic + 17 tRNA(Cys), cytoplasmic + 18 tRNA(His), cytoplasmic + 31 tRNA(Tyr), cytoplasmic + 31 tRNA(Ala), cytoplasmic + 32 tRNA(Asn), cytoplasmic + 26 tRNA(Gln), cytoplasmic + 49 tRNA(Gly), cytoplasmic + 51 tRNA(Lys), cytoplasmic + 33 tRNA(Phe), cytoplasmic + 41 tRNA(Pro), cytoplasmic + 56 tRNA(Ser), cytoplasmic + 47 tRNA(Thr), cytoplasmic + 43 tRNA(Asp), cytoplasmic + KLMA 70193 peptide + 21 s_1583 + 59 s_1591  (cytoplasm)

15591. r_KLMA_70199_peptide_translation
   1079 ATP + 2158 H2O + 1079 GTP + 36 Val-tRNA(Val) + 36 Ile-tRNA(Ile) + 67 Leu-tRNA(Leu) + 11 Trp-tRNA(Trp) + 14 Met-tRNA(Met) + 3 Cys-tRNA(Cys) + 10 His-tRNA(His) + 26 Tyr-tRNA(Tyr) + 39 Ala-tRNA(Ala) + 25 Asn-tRNA(Asn) + 13 Gln-tRNA(Gln) + 28 Gly-tRNA(Gly) + 22 Lys-tRNA(Lys) + 43 Phe-tRNA(Phe) + 26 Pro-tRNA(Pro) + 40 Ser-tRNA(Ser) + 47 Thr-tRNA(Thr) + 24 Asp-tRNA(Asp) + 13 s_0428 + 16 s_0748 -> 2158 H+ + 1079 ADP + 2158 phosphate + 1079 GDP + 36 tRNA(Val), cytoplasmic + 36 tRNA(Ile), cytoplasmic + 67 tRNA(Leu), cytoplasmic + 11 tRNA(Trp), cytoplasmic + 14 tRNA(Met), cytoplasmic + 3 tRNA(Cys), cytoplasmic + 10 tRNA(His), cytoplasmic + 26 tRNA(Tyr), cytoplasmic + 39 tRNA(Ala), cytoplasmic + 25 tRNA(Asn), cytoplasmic + 13 tRNA(Gln), cytoplasmic + 28 tRNA(Gly), cytoplasmic + 22 tRNA(Lys), cytoplasmic + 43 tRNA(Phe), cytoplasmic + 26 tRNA(Pro), cytoplasmic + 40 tRNA(Ser), cytoplasmic + 47 tRNA(Thr), cytoplasmic + 24 tRNA(Asp), cytoplasmic + KLMA 70199 peptide + 13 s_1583 + 16 s_1591  (cytoplasm)

15592. r_KLMA_70202_peptide_translation
   371 ATP + 742 H2O + 371 GTP + 11 Val-tRNA(Val) + 9 Ile-tRNA(Ile) + 18 Leu-tRNA(Leu) + 5 Met-tRNA(Met) + His-tRNA(His) + 7 Tyr-tRNA(Tyr) + 23 Ala-tRNA(Ala) + 8 Asn-tRNA(Asn) + 9 Gln-tRNA(Gln) + 9 Gly-tRNA(Gly) + 13 Lys-tRNA(Lys) + 7 Phe-tRNA(Phe) + 10 Pro-tRNA(Pro) + 19 Ser-tRNA(Ser) + 5 Thr-tRNA(Thr) + 5 Asp-tRNA(Asp) + 8 s_0428 + 18 s_0748 -> 742 H+ + 371 ADP + 742 phosphate + 371 GDP + 11 tRNA(Val), cytoplasmic + 9 tRNA(Ile), cytoplasmic + 18 tRNA(Leu), cytoplasmic + 5 tRNA(Met), cytoplasmic + tRNA(His), cytoplasmic + 7 tRNA(Tyr), cytoplasmic + 23 tRNA(Ala), cytoplasmic + 8 tRNA(Asn), cytoplasmic + 9 tRNA(Gln), cytoplasmic + 9 tRNA(Gly), cytoplasmic + 13 tRNA(Lys), cytoplasmic + 7 tRNA(Phe), cytoplasmic + 10 tRNA(Pro), cytoplasmic + 19 tRNA(Ser), cytoplasmic + 5 tRNA(Thr), cytoplasmic + 5 tRNA(Asp), cytoplasmic + KLMA 70202 peptide + 8 s_1583 + 18 s_1591  (cytoplasm)

15593. r_KLMA_70214_peptide_translation
   1145 ATP + 2290 H2O + 1145 GTP + 43 Val-tRNA(Val) + 46 Ile-tRNA(Ile) + 62 Leu-tRNA(Leu) + 9 Trp-tRNA(Trp) + 13 Met-tRNA(Met) + 19 Cys-tRNA(Cys) + 7 His-tRNA(His) + 27 Tyr-tRNA(Tyr) + 47 Ala-tRNA(Ala) + 21 Asn-tRNA(Asn) + 18 Gln-tRNA(Gln) + 43 Gly-tRNA(Gly) + 23 Lys-tRNA(Lys) + 40 Phe-tRNA(Phe) + 24 Pro-tRNA(Pro) + 48 Ser-tRNA(Ser) + 28 Thr-tRNA(Thr) + 17 Asp-tRNA(Asp) + 18 s_0428 + 19 s_0748 -> 2290 H+ + 1145 ADP + 2290 phosphate + 1145 GDP + 43 tRNA(Val), cytoplasmic + 46 tRNA(Ile), cytoplasmic + 62 tRNA(Leu), cytoplasmic + 9 tRNA(Trp), cytoplasmic + 13 tRNA(Met), cytoplasmic + 19 tRNA(Cys), cytoplasmic + 7 tRNA(His), cytoplasmic + 27 tRNA(Tyr), cytoplasmic + 47 tRNA(Ala), cytoplasmic + 21 tRNA(Asn), cytoplasmic + 18 tRNA(Gln), cytoplasmic + 43 tRNA(Gly), cytoplasmic + 23 tRNA(Lys), cytoplasmic + 40 tRNA(Phe), cytoplasmic + 24 tRNA(Pro), cytoplasmic + 48 tRNA(Ser), cytoplasmic + 28 tRNA(Thr), cytoplasmic + 17 tRNA(Asp), cytoplasmic + KLMA 70214 peptide + 18 s_1583 + 19 s_1591  (cytoplasm)

15594. r_KLMA_70216_peptide_translation
   333 ATP + 666 H2O + 333 GTP + 15 Val-tRNA(Val) + 17 Ile-tRNA(Ile) + 19 Leu-tRNA(Leu) + 8 Met-tRNA(Met) + 5 Cys-tRNA(Cys) + 2 His-tRNA(His) + 6 Tyr-tRNA(Tyr) + 14 Ala-tRNA(Ala) + 2 Asn-tRNA(Asn) + 3 Gln-tRNA(Gln) + 23 Gly-tRNA(Gly) + 4 Lys-tRNA(Lys) + 12 Phe-tRNA(Phe) + 6 Pro-tRNA(Pro) + 16 Ser-tRNA(Ser) + 4 Thr-tRNA(Thr) + 3 Asp-tRNA(Asp) + 3 s_0428 + 4 s_0748 -> 666 H+ + 333 ADP + 666 phosphate + 333 GDP + 15 tRNA(Val), cytoplasmic + 17 tRNA(Ile), cytoplasmic + 19 tRNA(Leu), cytoplasmic + 8 tRNA(Met), cytoplasmic + 5 tRNA(Cys), cytoplasmic + 2 tRNA(His), cytoplasmic + 6 tRNA(Tyr), cytoplasmic + 14 tRNA(Ala), cytoplasmic + 2 tRNA(Asn), cytoplasmic + 3 tRNA(Gln), cytoplasmic + 23 tRNA(Gly), cytoplasmic + 4 tRNA(Lys), cytoplasmic + 12 tRNA(Phe), cytoplasmic + 6 tRNA(Pro), cytoplasmic + 16 tRNA(Ser), cytoplasmic + 4 tRNA(Thr), cytoplasmic + 3 tRNA(Asp), cytoplasmic + KLMA 70216 peptide + 3 s_1583 + 4 s_1591  (cytoplasm)

15595. r_KLMA_70218_peptide_translation
   573 ATP + 1146 H2O + 573 GTP + 22 Val-tRNA(Val) + 21 Ile-tRNA(Ile) + 21 Leu-tRNA(Leu) + 7 Met-tRNA(Met) + Cys-tRNA(Cys) + 5 His-tRNA(His) + 8 Tyr-tRNA(Tyr) + 30 Ala-tRNA(Ala) + 22 Asn-tRNA(Asn) + 35 Gln-tRNA(Gln) + 13 Gly-tRNA(Gly) + 15 Lys-tRNA(Lys) + 5 Phe-tRNA(Phe) + 4 Pro-tRNA(Pro) + 10 Ser-tRNA(Ser) + 8 Thr-tRNA(Thr) + 14 Asp-tRNA(Asp) + 18 s_0428 + 27 s_0748 -> 1146 H+ + 573 ADP + 1146 phosphate + 573 GDP + 22 tRNA(Val), cytoplasmic + 21 tRNA(Ile), cytoplasmic + 21 tRNA(Leu), cytoplasmic + 7 tRNA(Met), cytoplasmic + tRNA(Cys), cytoplasmic + 5 tRNA(His), cytoplasmic + 8 tRNA(Tyr), cytoplasmic + 30 tRNA(Ala), cytoplasmic + 22 tRNA(Asn), cytoplasmic + 35 tRNA(Gln), cytoplasmic + 13 tRNA(Gly), cytoplasmic + 15 tRNA(Lys), cytoplasmic + 5 tRNA(Phe), cytoplasmic + 4 tRNA(Pro), cytoplasmic + 10 tRNA(Ser), cytoplasmic + 8 tRNA(Thr), cytoplasmic + 14 tRNA(Asp), cytoplasmic + KLMA 70218 peptide + 18 s_1583 + 27 s_1591  (cytoplasm)

15596. r_KLMA_70219_peptide_translation
   3791 ATP + 7582 H2O + 3791 GTP + 121 Val-tRNA(Val) + 120 Ile-tRNA(Ile) + 162 Leu-tRNA(Leu) + 19 Trp-tRNA(Trp) + 42 Met-tRNA(Met) + 12 Cys-tRNA(Cys) + 31 His-tRNA(His) + 61 Tyr-tRNA(Tyr) + 185 Ala-tRNA(Ala) + 76 Asn-tRNA(Asn) + 80 Gln-tRNA(Gln) + 143 Gly-tRNA(Gly) + 141 Lys-tRNA(Lys) + 63 Phe-tRNA(Phe) + 80 Pro-tRNA(Pro) + 140 Ser-tRNA(Ser) + 103 Thr-tRNA(Thr) + 87 Asp-tRNA(Asp) + 63 s_0428 + 166 s_0748 -> 7582 H+ + 3791 ADP + 7582 phosphate + 3791 GDP + 121 tRNA(Val), cytoplasmic + 120 tRNA(Ile), cytoplasmic + 162 tRNA(Leu), cytoplasmic + 19 tRNA(Trp), cytoplasmic + 42 tRNA(Met), cytoplasmic + 12 tRNA(Cys), cytoplasmic + 31 tRNA(His), cytoplasmic + 61 tRNA(Tyr), cytoplasmic + 185 tRNA(Ala), cytoplasmic + 76 tRNA(Asn), cytoplasmic + 80 tRNA(Gln), cytoplasmic + 143 tRNA(Gly), cytoplasmic + 141 tRNA(Lys), cytoplasmic + 63 tRNA(Phe), cytoplasmic + 80 tRNA(Pro), cytoplasmic + 140 tRNA(Ser), cytoplasmic + 103 tRNA(Thr), cytoplasmic + 87 tRNA(Asp), cytoplasmic + KLMA 70219 peptide + 63 s_1583 + 166 s_1591  (cytoplasm)

15597. r_KLMA_70223_peptide_translation
   633 ATP + 1266 H2O + 633 GTP + 29 Val-tRNA(Val) + 24 Ile-tRNA(Ile) + 35 Leu-tRNA(Leu) + 3 Trp-tRNA(Trp) + 10 Met-tRNA(Met) + 3 Cys-tRNA(Cys) + 8 His-tRNA(His) + 8 Tyr-tRNA(Tyr) + 19 Ala-tRNA(Ala) + 12 Asn-tRNA(Asn) + 3 Gln-tRNA(Gln) + 22 Gly-tRNA(Gly) + 25 Lys-tRNA(Lys) + 14 Phe-tRNA(Phe) + 7 Pro-tRNA(Pro) + 22 Ser-tRNA(Ser) + 14 Thr-tRNA(Thr) + 22 Asp-tRNA(Asp) + 16 s_0428 + 20 s_0748 -> 1266 H+ + 633 ADP + 1266 phosphate + 633 GDP + 29 tRNA(Val), cytoplasmic + 24 tRNA(Ile), cytoplasmic + 35 tRNA(Leu), cytoplasmic + 3 tRNA(Trp), cytoplasmic + 10 tRNA(Met), cytoplasmic + 3 tRNA(Cys), cytoplasmic + 8 tRNA(His), cytoplasmic + 8 tRNA(Tyr), cytoplasmic + 19 tRNA(Ala), cytoplasmic + 12 tRNA(Asn), cytoplasmic + 3 tRNA(Gln), cytoplasmic + 22 tRNA(Gly), cytoplasmic + 25 tRNA(Lys), cytoplasmic + 14 tRNA(Phe), cytoplasmic + 7 tRNA(Pro), cytoplasmic + 22 tRNA(Ser), cytoplasmic + 14 tRNA(Thr), cytoplasmic + 22 tRNA(Asp), cytoplasmic + KLMA 70223 peptide + 16 s_1583 + 20 s_1591  (cytoplasm)

15598. r_KLMA_70249_peptide_translation
   615 ATP + 1230 H2O + 615 GTP + 23 Val-tRNA(Val) + 20 Ile-tRNA(Ile) + 28 Leu-tRNA(Leu) + Trp-tRNA(Trp) + 8 Met-tRNA(Met) + 5 Cys-tRNA(Cys) + 12 His-tRNA(His) + 8 Tyr-tRNA(Tyr) + 24 Ala-tRNA(Ala) + 10 Asn-tRNA(Asn) + 4 Gln-tRNA(Gln) + 23 Gly-tRNA(Gly) + 16 Lys-tRNA(Lys) + 15 Phe-tRNA(Phe) + 18 Pro-tRNA(Pro) + 25 Ser-tRNA(Ser) + 16 Thr-tRNA(Thr) + 13 Asp-tRNA(Asp) + 14 s_0428 + 24 s_0748 -> 1230 H+ + 615 ADP + 1230 phosphate + 615 GDP + 23 tRNA(Val), cytoplasmic + 20 tRNA(Ile), cytoplasmic + 28 tRNA(Leu), cytoplasmic + tRNA(Trp), cytoplasmic + 8 tRNA(Met), cytoplasmic + 5 tRNA(Cys), cytoplasmic + 12 tRNA(His), cytoplasmic + 8 tRNA(Tyr), cytoplasmic + 24 tRNA(Ala), cytoplasmic + 10 tRNA(Asn), cytoplasmic + 4 tRNA(Gln), cytoplasmic + 23 tRNA(Gly), cytoplasmic + 16 tRNA(Lys), cytoplasmic + 15 tRNA(Phe), cytoplasmic + 18 tRNA(Pro), cytoplasmic + 25 tRNA(Ser), cytoplasmic + 16 tRNA(Thr), cytoplasmic + 13 tRNA(Asp), cytoplasmic + KLMA 70249 peptide + 14 s_1583 + 24 s_1591  (cytoplasm)

15599. r_KLMA_70251_peptide_translation
   1113 ATP + 2226 H2O + 1113 GTP + 19 Val-tRNA(Val) + 34 Ile-tRNA(Ile) + 49 Leu-tRNA(Leu) + 12 Trp-tRNA(Trp) + 15 Met-tRNA(Met) + 3 Cys-tRNA(Cys) + 13 His-tRNA(His) + 28 Tyr-tRNA(Tyr) + 32 Ala-tRNA(Ala) + 22 Asn-tRNA(Asn) + 15 Gln-tRNA(Gln) + 48 Gly-tRNA(Gly) + 41 Lys-tRNA(Lys) + 29 Phe-tRNA(Phe) + 35 Pro-tRNA(Pro) + 25 Ser-tRNA(Ser) + 36 Thr-tRNA(Thr) + 39 Asp-tRNA(Asp) + 19 s_0428 + 42 s_0748 -> 2226 H+ + 1113 ADP + 2226 phosphate + 1113 GDP + 19 tRNA(Val), cytoplasmic + 34 tRNA(Ile), cytoplasmic + 49 tRNA(Leu), cytoplasmic + 12 tRNA(Trp), cytoplasmic + 15 tRNA(Met), cytoplasmic + 3 tRNA(Cys), cytoplasmic + 13 tRNA(His), cytoplasmic + 28 tRNA(Tyr), cytoplasmic + 32 tRNA(Ala), cytoplasmic + 22 tRNA(Asn), cytoplasmic + 15 tRNA(Gln), cytoplasmic + 48 tRNA(Gly), cytoplasmic + 41 tRNA(Lys), cytoplasmic + 29 tRNA(Phe), cytoplasmic + 35 tRNA(Pro), cytoplasmic + 25 tRNA(Ser), cytoplasmic + 36 tRNA(Thr), cytoplasmic + 39 tRNA(Asp), cytoplasmic + KLMA 70251 peptide + 19 s_1583 + 42 s_1591  (cytoplasm)

15600. r_KLMA_70261_peptide_translation
   1055 ATP + 2110 H2O + 1055 GTP + 37 Val-tRNA(Val) + 38 Ile-tRNA(Ile) + 42 Leu-tRNA(Leu) + 15 Trp-tRNA(Trp) + 9 Met-tRNA(Met) + 8 Cys-tRNA(Cys) + 12 His-tRNA(His) + 21 Tyr-tRNA(Tyr) + 28 Ala-tRNA(Ala) + 28 Asn-tRNA(Asn) + 18 Gln-tRNA(Gln) + 38 Gly-tRNA(Gly) + 23 Lys-tRNA(Lys) + 24 Phe-tRNA(Phe) + 24 Pro-tRNA(Pro) + 46 Ser-tRNA(Ser) + 33 Thr-tRNA(Thr) + 21 Asp-tRNA(Asp) + 23 s_0428 + 39 s_0748 -> 2110 H+ + 1055 ADP + 2110 phosphate + 1055 GDP + 37 tRNA(Val), cytoplasmic + 38 tRNA(Ile), cytoplasmic + 42 tRNA(Leu), cytoplasmic + 15 tRNA(Trp), cytoplasmic + 9 tRNA(Met), cytoplasmic + 8 tRNA(Cys), cytoplasmic + 12 tRNA(His), cytoplasmic + 21 tRNA(Tyr), cytoplasmic + 28 tRNA(Ala), cytoplasmic + 28 tRNA(Asn), cytoplasmic + 18 tRNA(Gln), cytoplasmic + 38 tRNA(Gly), cytoplasmic + 23 tRNA(Lys), cytoplasmic + 24 tRNA(Phe), cytoplasmic + 24 tRNA(Pro), cytoplasmic + 46 tRNA(Ser), cytoplasmic + 33 tRNA(Thr), cytoplasmic + 21 tRNA(Asp), cytoplasmic + KLMA 70261 peptide + 23 s_1583 + 39 s_1591  (cytoplasm)

15601. r_KLMA_70262_peptide_translation
   623 ATP + 1246 H2O + 623 GTP + 23 Val-tRNA(Val) + 24 Ile-tRNA(Ile) + 33 Leu-tRNA(Leu) + 5 Trp-tRNA(Trp) + 9 Met-tRNA(Met) + Cys-tRNA(Cys) + 9 His-tRNA(His) + 13 Tyr-tRNA(Tyr) + 9 Ala-tRNA(Ala) + 15 Asn-tRNA(Asn) + 4 Gln-tRNA(Gln) + 21 Gly-tRNA(Gly) + 23 Lys-tRNA(Lys) + 14 Phe-tRNA(Phe) + 17 Pro-tRNA(Pro) + 25 Ser-tRNA(Ser) + 22 Thr-tRNA(Thr) + 16 Asp-tRNA(Asp) + 9 s_0428 + 19 s_0748 -> 1246 H+ + 623 ADP + 1246 phosphate + 623 GDP + 23 tRNA(Val), cytoplasmic + 24 tRNA(Ile), cytoplasmic + 33 tRNA(Leu), cytoplasmic + 5 tRNA(Trp), cytoplasmic + 9 tRNA(Met), cytoplasmic + tRNA(Cys), cytoplasmic + 9 tRNA(His), cytoplasmic + 13 tRNA(Tyr), cytoplasmic + 9 tRNA(Ala), cytoplasmic + 15 tRNA(Asn), cytoplasmic + 4 tRNA(Gln), cytoplasmic + 21 tRNA(Gly), cytoplasmic + 23 tRNA(Lys), cytoplasmic + 14 tRNA(Phe), cytoplasmic + 17 tRNA(Pro), cytoplasmic + 25 tRNA(Ser), cytoplasmic + 22 tRNA(Thr), cytoplasmic + 16 tRNA(Asp), cytoplasmic + KLMA 70262 peptide + 9 s_1583 + 19 s_1591  (cytoplasm)